L_lactis_310 (DriesClose/Validation-PaRMMoSaHN): trehalose degradation V
Organism: an organism or community that the file does not name
9 reactions and 4 genes.

- Ribose 1-phosphate <=> ribose-5-phosphate in the cytosol. D-Ribose 1,5-phosphomutase (EC 5.4.2.7, 2.7.5.6), encoded by MAHDIM_05740.
- beta-D-Glucose + ATP => H+ + ADP + beta-D-Glucose 6-phosphate in the cytosol. ATP:beta-D-glucose 6-phosphotransferase (EC 2.7.1.1, 2.7.1.2), encoded by MAHDIM_11645.
- Glucose-1-phosphate <=> beta-D-Glucose 6-phosphate in the cytosol. alpha-D-glucose 1,6-phosphomutase (EC 5.4.2.2, 2.7.5.1), no gene assigned.
- alpha-D-Hexose 1-phosphate <=> alpha-D-Hexose 6-phosphate in the cytosol. alpha-D-Hexose 1-phosphate 1,6-phosphomutase (EC 5.4.2.2, 2.7.5.1), no gene assigned.
- Phosphate + TRHL => D-Glucose + Glucose-1-phosphate in the cytosol. alpha,alpha-trehalose:phosphate alpha-D-glucosyltransferase (EC 2.4.1.231), encoded by MAHDIM_02780 or MAHDIM_09445.
- D-Glucose + ATP => H+ + ADP + D-glucose-6-phosphate in the cytosol. ATP:D-glucose 6-phosphotransferase (EC 2.7.1.1, 2.7.1.2), encoded by MAHDIM_11645.
- Glucose-1-phosphate <=> D-glucose-6-phosphate in the cytosol. alpha-D-Glucose 1-phosphate 1,6-phosphomutase (EC 5.4.2.2, 2.7.5.1), no gene assigned.
- Ribose 1-phosphate <=> alpha-D-Ribose 5-phosphate in the cytosol. D-Ribose 1,5-phosphomutase (EC 5.4.2.7, 2.7.5.6), encoded by MAHDIM_05740.
- ATP + ALPHA-D-GLUCOSE => H+ + ADP + 6-O-phosphonato-alpha-D-glucopyranose in the cytosol. ATP:alpha-D-glucose 6-phosphotransferase (EC 2.7.1.1, 2.7.1.2), encoded by MAHDIM_11645.